SRR9220317.asm1 (Gibbons-Lab/2021_microbiome_course_data): Tyrosine, Tryptophan, and Phenylalanine Metabolism
Organism: an organism or community that the file does not name
20 reactions and 25 genes.
The model file names no subsystems; reactions are grouped by the subsystem or pathway that their identifiers have in BiGG, VMH, KEGG or MetaCyc, so a group may be only a fragment of its pathway.

1. 3-deoxy-D-arabino-heptulosonate 7-phosphate synthetase (DDPA), EC 2.5.1.54
   D-Erythrose 4-phosphate + H2O + Phosphoenolpyruvate -> 2-Dehydro-3-deoxy-D-arabino-heptonate 7-phosphate + Phosphate  (cytosol)
   Genes: k141_23_332 or k141_23_333

2. 3-dehydroquinate synthase (DHQS), EC 4.2.3.4
   2-Dehydro-3-deoxy-D-arabino-heptonate 7-phosphate -> 3-Dehydroquinate + Phosphate  (cytosol)
   Genes: k141_7_30

3. 3-dehydroquinate dehydratase, irreversible (DHQTi), EC 4.2.1.10
   3-Dehydroquinate -> 3-Dehydroshikimate + H2O  (cytosol)
   Genes: k141_12_43 or k141_7_30 or k141_7_31

4. Shikimate dehydrogenase (SHK3Dr), EC 1.1.1.25, 1.1.1.282
   3-Dehydroshikimate + H+ + Nicotinamide adenine dinucleotide phosphate - reduced <-> Nicotinamide adenine dinucleotide phosphate + Shikimate  (cytosol)
   Genes: k141_7_166 or k141_7_30

5. Shikimate kinase (SHKK), EC 2.7.1.71
   ATP + Shikimate -> ADP + H+ + Shikimate 5-phosphate  (cytosol)
   Genes: k141_7_30

6. 3-phosphoshikimate 1-carboxyvinyltransferase (PSCVT), EC 2.5.1.19
   Phosphoenolpyruvate + Shikimate 5-phosphate <-> 5-O-(1-Carboxyvinyl)-3-phosphoshikimate + Phosphate  (cytosol)
   Genes: k141_26_82 or k141_7_30 or k141_7_8

7. Chorismate synthase (CHORS), EC 4.2.3.5
   5-O-(1-Carboxyvinyl)-3-phosphoshikimate -> Chorismate + Phosphate  (cytosol)
   Genes: k141_7_29

8. Anthranilate synthase (ANS), EC 4.1.3.27
   Chorismate + L-Glutamine -> Anthranilate + L-Glutamate + H+ + Pyruvate  (cytosol)
   Genes: k141_23_60 or k141_7_225 or (k141_23_60 and k141_7_225) or (k141_26_123 and k141_7_225)

9. Anthranilate phosphoribosyltransferase (ANPRT), EC 2.4.2.18
   Anthranilate + 5-Phospho-alpha-D-ribose 1-diphosphate -> Diphosphate + N-(5-Phospho-D-ribosyl)anthranilate  (cytosol)
   Genes: k141_23_60 or k141_26_123 or k141_7_225

10. Phosphoribosylanthranilate isomerase (irreversible) (PRAIi), EC 5.3.1.24
   N-(5-Phospho-D-ribosyl)anthranilate -> 1-(2-Carboxyphenylamino)-1-deoxy-D-ribulose 5-phosphate  (cytosol)
   Genes: k141_17_187 or k141_26_20

11. Indole-3-glycerol-phosphate synthase (IGPS), EC 4.1.1.48
   1-(2-Carboxyphenylamino)-1-deoxy-D-ribulose 5-phosphate + H+ -> C'-(3-Indolyl)-glycerol 3-phosphate + CO2 + H2O  (cytosol)
   Genes: k141_23_60 or k141_7_224

12. Tryptophan synthase (indoleglycerol phosphate) (TRPS1), EC 4.2.1.20
   C'-(3-Indolyl)-glycerol 3-phosphate + L-Serine -> Glyceraldehyde 3-phosphate + H2O + L-Tryptophan  (cytosol)
   Genes: k141_7_223 or k141_7_224 or (k141_7_223 and k141_7_224)

13. Tryptophan synthase (indoleglycerol phosphate) (TRPS3), EC 4.1.2.8, 4.2.1.20
   C'-(3-Indolyl)-glycerol 3-phosphate -> Glyceraldehyde 3-phosphate + Indole  (cytosol)
   Genes: k141_7_223 or k141_7_224 or (k141_7_223 and k141_7_224)

14. Tryptophan synthase (indole) (TRPS2), EC 4.2.1.122, 4.2.1.20
   Indole + L-Serine -> H2O + L-Tryptophan  (cytosol)
   Genes: k141_7_224 or (k141_7_223 and k141_7_224)

15. Phenylalanine transaminase (PHETA1), EC 2.6.1.1, 2.6.1.5, 2.6.1.57, 2.6.1.9
   2-Oxoglutarate + L-Phenylalanine <-> L-Glutamate + Phenylpyruvate  (cytosol)
   Genes: k141_17_206 or k141_21_32 or k141_23_24 or k141_23_257 or k141_23_306 or k141_7_173 or k141_8_9

16. Tyrosine transaminase (TYRTA), EC 2.6.1.1, 2.6.1.5, 2.6.1.57, 2.6.1.9
   2-Oxoglutarate + L-Tyrosine <-> 3-(4-Hydroxyphenyl)pyruvate + L-Glutamate  (cytosol)
   Genes: k141_17_206 or k141_21_32 or k141_23_24 or k141_23_257 or k141_23_306 or k141_7_173 or k141_8_9

17. Tyrosine transaminase  irreversible (TYRTAi), EC 2.6.1.1, 2.6.1.5, 2.6.1.57, 2.6.1.9
   3-(4-Hydroxyphenyl)pyruvate + L-Glutamate -> 2-Oxoglutarate + L-Tyrosine  (cytosol)
   Genes: k141_23_306

18. Chorismate mutase (CHORM), EC 5.4.99.5
   Chorismate -> Prephenate  (cytosol)
   Genes: k141_12_58

19. Prephenate dehydrogenase (PPND), EC 1.3.1.12
   Nicotinamide adenine dinucleotide + Prephenate -> 3-(4-Hydroxyphenyl)pyruvate + CO2 + Nicotinamide adenine dinucleotide - reduced  (cytosol)
   Genes: k141_12_58 or k141_26_82

20. Prephenate dehydratase (PPNDH), EC 4.2.1.51, 4.2.1.91
   H+ + Prephenate -> CO2 + H2O + Phenylpyruvate  (cytosol)
   Genes: k141_26_81

Genes: k141_23_60, k141_26_123, k141_7_225, k141_12_58, k141_7_29, k141_23_332, k141_23_333, k141_7_30, k141_12_43, k141_7_31, k141_7_224, k141_17_206, k141_21_32, k141_23_24, k141_23_257, k141_23_306, k141_7_173, k141_8_9, k141_26_82, k141_26_81, k141_17_187, k141_26_20, k141_7_8, k141_7_166, k141_7_223